# Riboflavin metabolism - Francisella tularensis subsp. novicida DPG 3A-IS
KEGG pathway fty00740
Organism: Francisella tularensis subsp. novicida DPG 3A-IS (Prokaryotes > Bacteria > other Gammaproteobacteria > Francisella)
Derived from the reference map by orthology, which does not show that the pathway is active here.
Class: Metabolism > Metabolism of cofactors and vitamins

[Riboflavin biosynthesis, plants and bacteria, GTP => riboflavin/FMN/FAD (module M00125, partly present)]
1) GTP => 2,5-Diamino-6-(5-phospho-D-ribosylamino)pyrimidin-4(3H)-one. GTP + 4 H2O <=> Formate + 2,5-Diamino-6-(5-phospho-D-ribosylamino)pyrimidin-4(3H)-one + 2 Orthophosphate (R00425, EC 3.5.4.25). Catalysed by 3,4-dihydroxy 2-butanone 4-phosphate synthase / GTP cyclohydrolase II: ribB (CH70_14).
2) 2,5-Diamino-6-(5-phospho-D-ribosylamino)pyrimidin-4(3H)-one => 5-Amino-6-(5'-phosphoribosylamino)uracil. 2,5-Diamino-6-(5-phospho-D-ribosylamino)pyrimidin-4(3H)-one + H2O <=> 5-Amino-6-(5'-phosphoribosylamino)uracil + Ammonia (R03459, EC 3.5.4.26). Catalysed by diaminohydroxyphosphoribosylaminopyrimidine deaminase / 5-amino-6-(5-phosphoribosylamino)uracil reductase: ribD (CH70_12).
3) 5-Amino-6-(5'-phosphoribosylamino)uracil => 5-Amino-6-(5'-phospho-D-ribitylamino)uracil. 5-Amino-6-(5'-phospho-D-ribitylamino)uracil + NADP+ <=> 5-Amino-6-(5'-phosphoribosylamino)uracil + NADPH + H+ (R03458, EC 1.1.1.193). Catalysed by diaminohydroxyphosphoribosylaminopyrimidine deaminase / 5-amino-6-(5-phosphoribosylamino)uracil reductase: ribD.
4) 5-Amino-6-(5'-phospho-D-ribitylamino)uracil => 5-Amino-6-(1-D-ribitylamino)uracil. Reaction R07280. No gene is listed for this step.
5) New starting compound: D-Ribulose 5-phosphate => L-3,4-Dihydroxybutan-2-one 4-phosphate. D-Ribulose 5-phosphate <=> L-3,4-Dihydroxybutan-2-one 4-phosphate + Formate (R07281, EC 4.1.99.12). Catalysed by 3,4-dihydroxy 2-butanone 4-phosphate synthase / GTP cyclohydrolase II: ribB.
6) 5-Amino-6-(1-D-ribitylamino)uracil + L-3,4-Dihydroxybutan-2-one 4-phosphate => 6,7-Dimethyl-8-(D-ribityl)lumazine. 5-Amino-6-(1-D-ribitylamino)uracil + L-3,4-Dihydroxybutan-2-one 4-phosphate <=> 6,7-Dimethyl-8-(D-ribityl)lumazine + 2 H2O + Orthophosphate (R04457, EC 2.5.1.78). Catalysed by 6,7-dimethyl-8-ribityllumazine synthase: ribH (CH70_15).
7) 6,7-Dimethyl-8-(D-ribityl)lumazine => Riboflavin. 2 6,7-Dimethyl-8-(D-ribityl)lumazine <=> Riboflavin + 5-Amino-6-(1-D-ribitylamino)uracil (R00066, EC 2.5.1.9). Catalysed by riboflavin synthase: ribE (CH70_13).
8) Riboflavin => FMN. ATP + Riboflavin <=> ADP + FMN (R00549, EC 2.7.1.26). Catalysed by riboflavin kinase / FMN adenylyltransferase: ribF (CH70_1635).
9) FMN => FAD. ATP + FMN <=> Diphosphate + FAD (R00161, EC 2.7.7.2). Catalysed by riboflavin kinase / FMN adenylyltransferase: ribF.

[Further reactions]
FMN => Riboflavin. FMN + H2O <=> Riboflavin + Orthophosphate (R00548, EC 3.1.3.2). Catalysed by acid phosphatase (class A): CH70_866; lysosomal acid phosphatase: CH70_90.
